One subsystem of Stanieria-Cyanosphaera (paromita98/RECONSTRUCTION-OF-GENOME-SCALE-METABOLIC-MODEL), a genome-scale metabolic model of Stanieria cyanosphaera: 63 reactions and 9 genes.

- H+ + NADH + (2E)-Dodecenoyl-[acp] → NAD + Dodecanoyl-ACP in the cytosol. Dodecanoyl-[acyl-carrier protein]:malonyl-CoA C-acyltransferase(decarboxylating, oxoacyl- and enoyl-reducing) (EC 2.3.1.86), encoded by NC_019748_1_245773_247245 or NC_019748_1_2806645_2807409.
- H+ + Dodecanoyl-ACP + Malonyl-acyl-carrierprotein- → CO2 + 3-oxotetradecanoyl-acp + ACP in the cytosol. dodecanoyl-[acyl-carrier-protein]:malonyl-[acyl-carrier-protein] C-acyltransferase (decarboxylating) (EC 2.3.1.179, 2.3.1.41), encoded by NC_019748_1_1023802_1025031 or NC_019748_1_1466437_1467402 or NC_019748_1_245773_247245.
- NADP + HMA ⇌ H+ + NADPH + 3-oxotetradecanoyl-acp in the cytosol. (3R)-3-Hydroxytetradecanoyl-[acyl-carrier-protein]:NADP+ oxidoreductase (EC 2.3.1.86), encoded by NC_019748_1_245773_247245 or NC_019748_1_2458423_2459154.
- H2O + Dodecanoyl-ACP → H+ + ACP + ddca in the cytosol. Dodecanoyl-[acyl-carrier-protein] hydrolase (EC 3.1.2.21), encoded by NC_019748_1_3321211_3323508 or NC_019748_1_4736581_4734368 or NC_019765_1_283490_285493 or NC_019765_1_302594_305059.
- (R)-3-Hydroxybutanoyl-[acyl-carrier protein] → H2O + But-2-enoyl-[acyl-carrier protein] in the cytosol. (3R)-3-Hydroxybutanoyl-[acyl-carrier-protein] hydro-lyase (EC 4.2.1.59, 4.2.1.58, 4.2.1.60, 4.2.1.61), no gene assigned.
- H+ + NADH + But-2-enoyl-[acyl-carrier protein] → NAD + Butyryl-ACP in the cytosol. Butyryl-[acyl-carrier protein]:malonyl-CoA C-acyltransferase(decarboxylating, oxoacyl- and enoyl-reducing) (EC 2.3.1.86), encoded by NC_019748_1_245773_247245 or NC_019748_1_2806645_2807409.
- H+ + Butyryl-ACP + Malonyl-acyl-carrierprotein- → CO2 + 3-Oxohexanoyl-[acp] + ACP in the cytosol. butyryl-[acyl-carrier protein]:malonyl-[acyl-carrier-protein] C-acyltransferase (decarboxylating) (EC 2.3.1.179, 2.3.1.41), encoded by NC_019748_1_1023802_1025031 or NC_019748_1_1466437_1467402 or NC_019748_1_245773_247245.
- NADP + D-3-Hydroxyhexanoyl-[acp] ⇌ H+ + NADPH + 3-Oxohexanoyl-[acp] in the cytosol. (3R)-3-Hydroxyhexanoyl-[acyl-carrier-protein]:NADP+ oxidoreductase (EC 2.3.1.86), encoded by NC_019748_1_245773_247245 or NC_019748_1_2458423_2459154.
- (R)-3-Hydroxyacyl-[acyl-carrier protein] ⇌ H2O + But-2-enoyl-[acyl-carrier protein] in the cytosol. 3-hydroxyacyl-[acyl-carrier-protein] dehydratase (n-C4:0) (EC 4.2.1.59, 4.2.1.58, 4.2.1.60, 4.2.1.61), no gene assigned.
- D-3-Hydroxyhexanoyl-[acp] ⇌ H2O + (2E)-Hexenoyl-[acp] in the cytosol. (3R)-3-Hydroxybutanoyl-[acyl-carrier-protein] hydro-lyase (EC 2.3.1.86), encoded by NC_019748_1_245773_247245.
- H+ + NADH + (2E)-Hexenoyl-[acp] → NAD + Hexanoyl-ACP in the cytosol. Hexanoyl-[acyl-carrier protein]:malonyl-CoA C-acyltransferase(decarboxylating, oxoacyl- and enoyl-reducing) (EC 2.3.1.86), encoded by NC_019748_1_245773_247245 or NC_019748_1_2806645_2807409.
- H+ + Hexanoyl-ACP + Malonyl-acyl-carrierprotein- → CO2 + 3-oxooctanoyl-acp + ACP in the cytosol. hexanoyl-[acyl-carrier protein]:malonyl-[acyl-carrier-protein] C-acyltransferase (decarboxylating) (EC 2.3.1.179, 2.3.1.41), encoded by NC_019748_1_1023802_1025031 or NC_019748_1_1466437_1467402 or NC_019748_1_245773_247245.
- NADP + (R)-3-Hydroxyoctanoyl-[acyl-carrier protein] ⇌ H+ + NADPH + 3-oxooctanoyl-acp in the cytosol. (3R)-3-Hydroxyoctanoyl-[acyl-carrier-protein]:NADP+ oxidoreductase (EC 2.3.1.86), encoded by NC_019748_1_245773_247245 or NC_019748_1_2458423_2459154.
- R-3-hydroxypalmitoyl-acyl-carrierprotein- ⇌ H2O + (2E)-Hexadecenoyl-[acp] in the cytosol. (3R)-3-Hydroxypalmitoyl-[acyl-carrier-protein] hydro-lyase (EC 2.3.1.86), encoded by NC_019748_1_245773_247245.
- H+ + NADH + (2E)-Hexadecenoyl-[acp] → NAD + hexadecanoyl-acp in the cytosol. Hexadecanoyl-[acyl-carrier protein]:malonyl-CoA C-acyltransferase(decarboxylating, oxoacyl- and enoyl-reducing) (EC 2.3.1.86), encoded by NC_019748_1_245773_247245 or NC_019748_1_2806645_2807409.
- H+ + NADH + (2E)-Hexadecenoyl-[acp] → NAD + Palmitoyl-ACP in the cytosol. trans hexadecenoyl-[acp] reductase (EC 1.3.1.9), encoded by NC_019748_1_2806645_2807409.
- H+ + Malonyl-acyl-carrierprotein- + Palmitoyl-ACP → CO2 + ACP + 3-Oxooctadecanoyl-[acyl-carrier protein] in the cytosol. 3-oxoacyl-[acyl-carrier-protein] synthase (n-C18:0) (EC 2.3.1.179, 2.3.1.41), encoded by NC_019748_1_1023802_1025031.
- H+ + NADPH + 3-Oxooctadecanoyl-[acyl-carrier protein] ⇌ NADP + R-3-Hydroxyoctadecanoyl-acyl-carrierprotein- in the cytosol. 3-oxoacyl-[acyl-carrier-protein] reductase (n-C18:0) (EC 1.1.1.100), encoded by NC_019748_1_2458423_2459154.
- R-3-Hydroxyoctadecanoyl-acyl-carrierprotein- → H2O + trans-octadec-2-enoyl-[acyl-carrier protein] in the cytosol. 3-hydroxyacyl-[acyl-carrier-protein] dehydratase (n-C18:0) (EC 4.2.1.59, 4.2.1.58, 4.2.1.60, 4.2.1.61), no gene assigned.
- (R)-3-Hydroxyoctanoyl-[acyl-carrier protein] → H2O + (2E)-Octenoyl-[acp] in the cytosol. (3R)-3-Hydroxybutanoyl-[acyl-carrier-protein] hydro-lyase (EC 2.3.1.86), encoded by NC_019748_1_245773_247245.
- H+ + NADH + (2E)-Octenoyl-[acp] → NAD + Octanoyl-ACP in the cytosol. Octanoyl-[acyl-carrier protein]:malonyl-CoA C-acyltransferase(decarboxylating, oxoacyl- and enoyl-reducing) (EC 2.3.1.86), encoded by NC_019748_1_245773_247245 or NC_019748_1_2806645_2807409.
- H+ + Octanoyl-ACP + Malonyl-acyl-carrierprotein- → CO2 + 3-oxodecanoyl-acp + ACP in the cytosol. Octanoyl-[acyl-carrier protein]:malonyl-[acyl-carrier-protein] C-acyltransferase (decarboxylating) (EC 2.3.1.179, 2.3.1.41), encoded by NC_019748_1_1023802_1025031 or NC_019748_1_1466437_1467402 or NC_019748_1_245773_247245.
- H+ + NADPH + 3-oxodecanoyl-acp → NADP + (R)-3-Hydroxydecanoyl-[acyl-carrier protein] in the cytosol. (3R)-3-Hydroxydecanoyl-[acyl-carrier-protein]:NADP+ oxidoreductase (EC 2.3.1.86), encoded by NC_019748_1_245773_247245 or NC_019748_1_2458423_2459154.
- (R)-3-Hydroxydecanoyl-[acyl-carrier protein] ⇌ H2O + (2E)-Decenoyl-[acp] in the cytosol. (3R)-3-Hydroxybutanoyl-[acyl-carrier-protein] hydro-lyase (EC 2.3.1.86), encoded by NC_019748_1_245773_247245.
- H+ + NADH + (2E)-Decenoyl-[acp] → NAD + Decanoyl-ACP in the cytosol. Decanoyl-[acyl-carrier protein]:malonyl-CoA C-acyltransferase(decarboxylating, oxoacyl- and enoyl-reducing) (EC 2.3.1.86), encoded by NC_019748_1_245773_247245 or NC_019748_1_2806645_2807409.
- H+ + Decanoyl-ACP + Malonyl-acyl-carrierprotein- → CO2 + 3-oxododecanoyl-acp + ACP in the cytosol. Decanoyl-[acyl-carrier protein]:malonyl-[acyl-carrier-protein] C-acyltransferase (decarboxylating) (EC 2.3.1.179, 2.3.1.41), encoded by NC_019748_1_1023802_1025031 or NC_019748_1_1466437_1467402 or NC_019748_1_245773_247245.
- NADP + D-3-Hydroxydodecanoyl-[acp] ⇌ H+ + NADPH + 3-oxododecanoyl-acp in the cytosol. (3R)-3-Hydroxydodecanoyl-[acyl-carrier-protein]:NADP+ oxidoreductase (EC 2.3.1.86), encoded by NC_019748_1_245773_247245 or NC_019748_1_2458423_2459154.
- H2O + Decanoyl-ACP → H+ + ACP + Decanoate in the cytosol. fatty-acyl-ACP hydrolase (EC 3.1.2.14), no gene assigned.
- H2O + Octanoyl-ACP → H+ + ACP + octanoate in the cytosol. fatty-acyl-ACP hydrolase (EC 3.1.2.14), no gene assigned.
- HMA ⇌ H2O + (2E)-Tetradecenoyl-[acp] in the cytosol. (3R)-3-Hydroxypalmitoyl-[acyl-carrier-protein] hydro-lyase (EC 2.3.1.86), encoded by NC_019748_1_245773_247245.
- H+ + NADH + (2E)-Tetradecenoyl-[acp] → NAD + Myristoyl-ACP in the cytosol. Tetradecanoyl-[acyl-carrier protein]:malonyl-CoA C-acyltransferase(decarboxylating, oxoacyl- and enoyl-reducing) (EC 2.3.1.86), encoded by NC_019748_1_245773_247245 or NC_019748_1_2806645_2807409.
- H+ + Myristoyl-ACP + Malonyl-acyl-carrierprotein- → CO2 + 3-oxohexadecanoyl-acp + ACP in the cytosol. Tetradecanoyl-[acyl-carrier protein]:malonyl-[acyl-carrier-protein] C-acyltransferase (decarboxylating) (EC 2.3.1.179, 2.3.1.41), encoded by NC_019748_1_1023802_1025031 or NC_019748_1_1466437_1467402 or NC_019748_1_245773_247245.
- NADP + R-3-hydroxypalmitoyl-acyl-carrierprotein- ⇌ H+ + NADPH + 3-oxohexadecanoyl-acp in the cytosol. (3R)-3-Hydroxypalmitoyl-[acyl-carrier-protein]:NADP+ oxidoreductase (EC 2.3.1.86), encoded by NC_019748_1_245773_247245 or NC_019748_1_2458423_2459154.
- H2O + Myristoyl-ACP → H+ + ACP + Myristic acid in the cytosol. fatty-acyl-ACP hydrolase (EC 3.1.2.14), no gene assigned.
- NADP + (R)-3-Hydroxybutanoyl-[acyl-carrier protein] ⇌ H+ + NADPH + Acetoacetyl-ACP in the cytosol. (3R)-3-Hydroxybutanoyl-[acyl-carrier protein]:NADP+ oxidoreductase (EC 2.3.1.86), encoded by NC_019748_1_245773_247245 or NC_019748_1_2458423_2459154.
- H+ + NADH + trans-2,3-Dehydroacyl-[acyl-carrier protein] → NAD + Acyl-[acyl-carrier protein] in the cytosol. acyl-[acyl-carrier-protein]:NAD+ oxidoreductase (EC 1.3.1.9), encoded by NC_019748_1_2806645_2807409.
- R-3-hydroxypalmitoyl-acyl-carrierprotein- ⇌ H2O + 2-Hexadecenoyl-[acyl-carrier protein] in the cytosol. (3R)-3-Hydroxypalmitoyl-[acyl-carrier protein] hydro-lyase (EC 4.2.1.59, 4.2.1.58, 4.2.1.60, 4.2.1.61), no gene assigned.
- H+ + NADH + (2E)-Octadecenoyl-[acp] → NAD + Stearoyl-[acyl-carrier protein] in the cytosol. rxn07579 (EC 1.3.1.9), encoded by NC_019748_1_2806645_2807409.
- H2O + Stearoyl-[acyl-carrier protein] → H+ + ACP + ocdca in the cytosol. RXN-9548 (EC 3.1.2.14), no gene assigned.
- H+ + Malonyl-acyl-carrierprotein- + cis-dec-3-enoyl-[acyl-carrier protein] → CO2 + ACP + 3-oxo-cis-dodec-5-enoyl-[acyl-carrier protein] in the cytosol. 3-oxoacyl-[acyl-carrier-protein] synthase (n-C12:1) (EC 2.3.1.179, 2.3.1.41), encoded by NC_019748_1_1023802_1025031.
- H+ + NADPH + 3-oxo-cis-dodec-5-enoyl-[acyl-carrier protein] ⇌ NADP + (R)-3-hydroxy-cis-dodec-5-enoyl-[acyl-carrier protein] in the cytosol. 3-oxoacyl-[acyl-carrier-protein] reductase (n-C12:1) (EC 1.1.1.100), encoded by NC_019748_1_2458423_2459154.
- (R)-3-hydroxy-cis-dodec-5-enoyl-[acyl-carrier protein] → H2O + trans-3-cis-5-dodecenoyl-[acyl-carrier protein] in the cytosol. 3-hydroxyacyl-[acyl-carrier-protein] dehydratase (n-C12:1) (EC 4.2.1.59, 4.2.1.58, 4.2.1.60, 4.2.1.61), no gene assigned.
- H+ + NADH + trans-3-cis-5-dodecenoyl-[acyl-carrier protein] ⇌ NAD + cis-dodec-5-enoyl-[acyl-carrier protein] in the cytosol. enoyl-[acyl-carrier-protein] reductase (NADH) (n-C12:1) (EC 1.3.1.9), encoded by NC_019748_1_2806645_2807409.
- H+ + Malonyl-acyl-carrierprotein- + cis-dodec-5-enoyl-[acyl-carrier protein] → CO2 + ACP + 3-oxo-cis-myristol-7-eoyl-[acyl-carrier protein] in the cytosol. 3-oxoacyl-[acyl-carrier-protein] synthase (n-C14:1) (EC 2.3.1.179, 2.3.1.41), encoded by NC_019748_1_1023802_1025031.
- H+ + NADPH + 3-oxo-cis-myristol-7-eoyl-[acyl-carrier protein] ⇌ NADP + (R)-3-hydroxy-cis-myristol-7-eoyl-[acyl-carrier protein] in the cytosol. 3-oxoacyl-[acyl-carrier-protein] reductase (n-C14:1) (EC 1.1.1.100), encoded by NC_019748_1_2458423_2459154.
- (R)-3-hydroxy-cis-myristol-7-eoyl-[acyl-carrier protein] → H2O + trans-3-cis-7-myristoleoyl-[acyl-carrier protein] in the cytosol. 3-hydroxyacyl-[acyl-carrier-protein] dehydratase (n-C14:1) (EC 4.2.1.59, 4.2.1.58, 4.2.1.60, 4.2.1.61), no gene assigned.
- H+ + NADH + trans-3-cis-7-myristoleoyl-[acyl-carrier protein] ⇌ NAD + Tetradecenoyl-ACP in the cytosol. enoyl-[acyl-carrier-protein] reductase (NADH) (n-C14:1) (EC 1.3.1.9), encoded by NC_019748_1_2806645_2807409.
- H+ + Malonyl-acyl-carrierprotein- + Tetradecenoyl-ACP → CO2 + ACP + 3-oxo-cis-palm-9-eoyl-[acyl-carrier protein] in the cytosol. 3-oxoacyl-[acyl-carrier-protein] synthase (n-C16:1) (EC 2.3.1.179, 2.3.1.41), encoded by NC_019748_1_1023802_1025031.
- H+ + NADPH + 3-oxo-cis-palm-9-eoyl-[acyl-carrier protein] ⇌ NADP + (R)-3-hydroxy-cis-palm-9-eoyl-[acyl-carrier protein] in the cytosol. 3-oxoacyl-[acyl-carrier-protein] reductase (n-C16:1) (EC 1.1.1.100), encoded by NC_019748_1_2458423_2459154.
- (R)-3-hydroxy-cis-palm-9-eoyl-[acyl-carrier protein] → H2O + trans-3-cis-9-palmitoleoyl-[acyl-carrier protein] in the cytosol. 3-hydroxyacyl-[acyl-carrier-protein] dehydratase (n-C16:1) (EC 4.2.1.59, 4.2.1.58, 4.2.1.60, 4.2.1.61), no gene assigned.
- H+ + NADH + trans-3-cis-9-palmitoleoyl-[acyl-carrier protein] ⇌ NAD + Hexadecenoyl-ACP in the cytosol. enoyl-[acyl-carrier-protein] reductase (NADH) (n-C16:1) (EC 1.3.1.9), encoded by NC_019748_1_2806645_2807409.
- H+ + Malonyl-acyl-carrierprotein- + Hexadecenoyl-ACP → CO2 + ACP + 3-oxo-cis-vacc-11-enoyl-[acyl-carrier protein] in the cytosol. 3-oxoacyl-[acyl-carrier-protein] synthase (n-C18:1) (EC 2.3.1.179, 2.3.1.41), encoded by NC_019748_1_1023802_1025031.
- H+ + NADPH + 3-oxo-cis-vacc-11-enoyl-[acyl-carrier protein] ⇌ NADP + (R)-3-hydroxy-cis-vacc-11-enoyl-[acyl-carrier protein] in the cytosol. 3-oxoacyl-[acyl-carrier-protein] reductase (n-C18:1) (EC 1.1.1.100), encoded by NC_019748_1_2458423_2459154.
- (R)-3-hydroxy-cis-vacc-11-enoyl-[acyl-carrier protein] → H2O + trans-3-cis-11-vacceoyl-[acyl-carrier protein] in the cytosol. 3-hydroxyacyl-[acyl-carrier-protein] dehydratase (n-C18:1) (EC 4.2.1.59, 4.2.1.58, 4.2.1.60, 4.2.1.61), no gene assigned.
- H+ + NADH + trans-3-cis-11-vacceoyl-[acyl-carrier protein] ⇌ NAD + Octadecenoyl-ACP in the cytosol. enoyl-[acyl-carrier-protein] reductase (NADH) (n-C18:1) (EC 1.3.1.9), encoded by NC_019748_1_2806645_2807409.
- H2O + Octadecanoyl-ACP → H+ + ACP + ocdca in the cytosol. fatty-acyl-ACP hydrolase (EC 3.1.2.14), no gene assigned.
- 12 H+ + 8 NADPH + 4 Malonyl-acyl-carrierprotein- + Iso-C6:0 ACP → 4 H2O + 4 CO2 + 8 NADP + 4 ACP + Iso-C14:0 ACP in the cytosol. b-ketoacyl synthetase (Iso-C14:0) (EC 2.3.1.179, 2.3.1.41), encoded by NC_019748_1_1023802_1025031.
- 12 H+ + 8 NADPH + 4 Malonyl-acyl-carrierprotein- + Iso-C7:0 ACP → 4 H2O + 4 CO2 + 8 NADP + 4 ACP + iso-C15:0 ACP in the cytosol. b-ketoacyl synthetase (Iso-C15:0) (EC 2.3.1.179, 2.3.1.41), encoded by NC_019748_1_1023802_1025031.
- 15 H+ + 10 NADPH + 5 Malonyl-acyl-carrierprotein- + Fatty Acid (n-C5:0 ACP) → 5 H2O + 5 CO2 + 10 NADP + 5 ACP + pentadecanoyl-ACP (n-C15:0ACP) in the cytosol. b-ketoacyl synthetase (C15:0) (EC 2.3.1.179, 2.3.1.41), encoded by NC_019748_1_1023802_1025031.
- 15 H+ + 10 NADPH + 5 Malonyl-acyl-carrierprotein- + Iso-C6:0 ACP → 5 H2O + 5 CO2 + 10 NADP + 5 ACP + Iso-C16:0 ACP in the cytosol. b-ketoacyl synthetase (Iso-C16:0) (EC 2.3.1.179, 2.3.1.41), encoded by NC_019748_1_1023802_1025031.
- 18 H+ + 12 NADPH + 6 Malonyl-acyl-carrierprotein- + Fatty Acid (n-C5:0 ACP) → 6 H2O + 6 CO2 + 12 NADP + 6 ACP + heptadecanoyl-ACP (n-C17:0ACP) in the cytosol. b-ketoacyl synthetase (C17:0) (EC 2.3.1.179, 2.3.1.41), encoded by NC_019748_1_1023802_1025031.
- H+ + Malonyl-acyl-carrierprotein- → CO2 + Acetyl-ACP in the cytosol. MALONYL-ACPDECARBOX-RXN (EC 2.3.1.179, 2.3.1.41), encoded by NC_019748_1_1023802_1025031.
- H+ + Malonyl-acyl-carrierprotein- + Acetyl-ACP → CO2 + Acetoacetyl-ACP + ACP in the cytosol. Acyl-[acyl-carrier-protein]:malonyl-[acyl-carrier-protein] C-acyltransferase (decarboxylating) (EC 2.3.1.179, 2.3.1.41), encoded by NC_019748_1_1023802_1025031 or NC_019748_1_1466437_1467402 or NC_019748_1_245773_247245.

Subsystem: palmitoleate biosynthesis I (from (5Z)-dodec-5-enoate)